Cysteine Metabolism in Nitrosomonas europaea
Subsystem of iGC535_Methane (abzuniga22/gem3), a genome-scale metabolic model of Nitrosomonas europaea. It holds 5 reactions and 8 genes.

1. Alanyl aminopeptidase (cys-gly) (AMPTASECG), EC 3.4.11.1, 3.4.11.2, 3.4.11.23
   H2O + Cys Gly -> L-Cysteine + Glycine  (cytosol)
   Genes: (ALW85_RS03285) or (ALW85_RS02330)
   Note: Reaction included by getModelFromHomology

2. L-cysteine sulfinic acid desulfurase (CYSSADS), EC 4.1.1.12, 4.4.1.1
   2 H+ + 3-Sulfino-L-alanine -> L-Alanine + Sulfur dioxide  (cytosol)
   Genes: ALW85_RS07570
   Note: Reaction included by getModelFromHomology

3. Phosphoadenylyl-sulfate reductase (thioredoxin) (PAPSR), EC 1.8.4.8
   Reduced thioredoxin + 3'-Phosphoadenylyl sulfate -> 2 H+ + Sulfite + Oxidized thioredoxin + Adenosine 3',5'-bisphosphate  (cytosol)
   Genes: ALW85_RS04475 and ALW85_RS05390
   Note: Reaction included by getModelFromHomology

4. Sulfite reductase (NADPH2) (SULR), EC 1.8.1.2
   5 H+ + 3 Nicotinamide adenine dinucleotide phosphate - reduced + Sulfite -> 3 H2O + Hydrogen sulfide + 3 Nicotinamide adenine dinucleotide phosphate  (cytosol)
   Genes: (ALW85_RS04460) and (ALW85_RS04465)
   Note: Reaction included by getModelFromHomology

5. Phosphoadenylyl-sulfate reductase (glutaredoxin) (PAPSR2), EC 1.8.4.8
   Glutaredoxin (reduced) + 3'-Phosphoadenylyl sulfate -> 2 H+ + Sulfite + Glutaredoxin (oxidized) + Adenosine 3',5'-bisphosphate  (cytosol)
   Genes: ALW85_RS04475 and ALW85_RS11555
   Note: Reaction included by getModelFromHomology